One subsystem of SRR9205560.asm1 (Gibbons-Lab/2021_microbiome_course_data), a genome-scale metabolic model of an organism or community that the file does not name: 14 reactions and 19 genes.
The model file names no subsystems; reactions are grouped by the subsystem or pathway that their identifiers have in BiGG, VMH, KEGG or MetaCyc, so a group may be only a fragment of its pathway.

1. (S)-alpha-hydroxyglutarate dehydrogenase, EC 1.1.1.272, 1.1.1.399
   (S)-2-Hydroxyglutarate + Nicotinamide adenine dinucleotide <=> 2-Oxoglutarate + H+ + Nicotinamide adenine dinucleotide - reduced  (cytosol)
   Genes: k141_190_334

2. D-serine dehydrogenase
   Nicotinamide adenine dinucleotide phosphate + D-Serine <=> 2-Aminomalonate semialdehyde + H+ + Nicotinamide adenine dinucleotide phosphate - reduced  (cytosol)
   Genes: k141_9_69

3. L-serine dehydrogenase, EC 1.1.1.276
   Nicotinamide adenine dinucleotide phosphate + L-Serine <=> 2-Aminomalonate semialdehyde + H+ + Nicotinamide adenine dinucleotide phosphate - reduced  (cytosol)
   Genes: k141_9_69

4. Glycerate kinase, EC 2.7.1.165, 2.7.1.31
   ATP + (R)-Glycerate => D-Glycerate 2-phosphate + ADP + H+  (cytosol)
   Genes: k141_52_314

5. Homoserine dehydrogenase  NADH   irreversible, EC 1.1.1.3
   L-Aspartate 4-semialdehyde + H+ + Nicotinamide adenine dinucleotide - reduced => L-Homoserine + Nicotinamide adenine dinucleotide  (cytosol)
   Genes: k141_114_6

6. Phosphoglycerate dehydrogenase, EC 1.1.1.95
   3-Phospho-D-glycerate + Nicotinamide adenine dinucleotide => 3-Phosphohydroxypyruvate + H+ + Nicotinamide adenine dinucleotide - reduced  (cytosol)
   Genes: k141_125_13 or k141_190_280 or k141_190_334 or k141_52_3 or (k141_125_13 and k141_190_334)

7. Phosphoserine transaminase, EC 2.6.1.52
   3-Phosphohydroxypyruvate + L-Glutamate => 2-Oxoglutarate + O-Phospho-L-serine  (cytosol)
   Genes: k141_190_281 or k141_80_24

8. Phosphoserine phosphatase (L-serine), EC 3.1.3.3
   H2O + O-Phospho-L-serine => Phosphate + L-Serine  (cytosol)
   Genes: k141_80_156

9. Glycine hydroxymethyltransferase, reversible, EC 2.1.2.1
   L-Serine + 5,6,7,8-Tetrahydrofolate <=> Glycine + H2O + 5,10-Methylenetetrahydrofolate  (cytosol)
   Genes: k141_137_345

10. Glycine C-acetyltransferase, EC 2.3.1.29, 2.3.1.37
   Acetyl-CoA + Glycine <=> L-2-Amino-3-oxobutanoate + Coenzyme A  (cytosol)
   Genes: k141_85_15

11. L-serine deaminase, EC 4.3.1.15, 4.3.1.17, 4.3.1.19
   L-Serine => Ammonium + Pyruvate  (cytosol)
   Genes: k141_10_56 or k141_142_19

12. Sarcosine oxidase, EC 1.5.3.1
   H2O + O2 + Sarcosine => Formaldehyde + Glycine + Hydrogen peroxide  (cytosol)
   Genes: k141_63_22

13. D-serine deaminase, EC 4.3.1.18
   D-Serine => Ammonium + Pyruvate  (cytosol)
   Genes: k141_142_19

14. L-threonine dehydrogenase, EC 1.1.1.103
   Nicotinamide adenine dinucleotide + L-Threonine => L-2-Amino-3-oxobutanoate + H+ + Nicotinamide adenine dinucleotide - reduced  (cytosol)
   Genes: k141_125_237 or k141_125_419 or k141_168_92 or k141_85_14

Subsystem: Glycine and Serine Metabolism